# Cardiolipin Biosynthesis CL(8:0/12:0/14:0/i-22:0) (SMP0227073)

Organism: Homo sapiens
Category: Metabolite Pathway / Metabolic

## Summary
Cardiolipin (CL) is an important component of the inner mitochondrial membrane where it constitutes about 20% of the total lipid composition. It is essential for the optimal function of numerous enzymes that are involved in mitochondrial energy metabolism (Wikipedia). Cardiolipin biosynthesis occurs mainly in the mitochondria, but there also exists an alternative synthesis route for CDP-diacylglycerol that takes place in the endoplasmic reticulum. This second route may supplement this pathway. All membrane-localized enzymes are coloured dark green in the image. First, dihydroxyacetone phosphate (or glycerone phosphate) from glycolysis is used by the cytosolic enzyme glycerol-3-phosphate dehydrogenase [NAD(+)] to synthesize sn-glycerol 3-phosphate. Second, the mitochondrial outer membrane enzyme glycerol-3-phosphate acyltransferase esterifies an acyl-group to the sn-1 position of sn-glycerol 3-phosphate to form 1-acyl-sn-glycerol 3-phosphate (lysophosphatidic acid or LPA). Third, the enzyme 1-acyl-sn-glycerol-3-phosphate acyltransferase converts LPA into phosphatidic acid (PA or 1,2-diacyl-sn-glycerol 3-phosphate) by esterifying an acyl-group to the sn-2 position of the glycerol backbone. PA is then transferred to the inner mitochondrial membrane to continue cardiolipin synthesis. Fourth, magnesium-dependent phosphatidate cytidylyltransferase catalyzes the conversion of PA into CDP-diacylglycerol. Fifth, CDP-diacylglycerol--glycerol-3-phosphate 3-phosphatidyltransferase synthesizes phosphatidylglycerophosphate (PGP). Sixth, phosphatidylglycerophosphatase and protein-tyrosine phosphatase dephosphorylates PGP to form phosphatidylglycerol (PG). Last, cardiolipin synthase catalyzes the synthesis of cardiolipin by transferring a phosphatidyl group from a second CDP-diacylglycerol to PG. It requires a divalent metal cation cofactor.

## Reactions among these elements
1. Dihydroxyacetone phosphate + NADH => Glycerol 3-phosphate + NAD; catalyst: Glycerol-3-phosphate dehydrogenase [NAD(+)], cytoplasmic (GPD1)
2. Octanoyl-CoA + Glycerol 3-phosphate => Coenzyme A + LysoPA(8:0/0:0); catalyst: Glycerol-3-phosphate acyltransferase (GPAM)
3. LysoPA(8:0/0:0) + Lauroyl-CoA => Coenzyme A + PA(8:0/12:0); catalyst: 1-Acyl-sn-glycerol-3-phosphate acyltransferase epsilon

## Proteins
Glycerol-3-phosphate dehydrogenase [NAD(+)], cytoplasmic (GPD1, P21695); 1-Acyl-sn-glycerol-3-phosphate acyltransferase epsilon (AGPAT5, Q9NUQ2); Phosphatidate cytidylyltransferase 2 (CDS2, O95674); CDP-diacylglycerol--glycerol-3-phosphate 3-phosphatidyltransferase, mitochondrial (PGS1, Q32NB8); Phosphatidylglycerophosphatase and protein-tyrosine phosphatase 1 (PTPMT1, Q8WUK0); Cardiolipin synthase (CRLS1, Q9UJA2); Glycerol-3-phosphate acyltransferase

## Genes in the diagram
GPAM

## Metabolites
Coenzyme A; Cytidine monophosphate; Cytidine triphosphate; Dihydroxyacetone phosphate; Glycerol 3-phosphate; Hydrogen Ion; Lauroyl-CoA; LysoPA(8:0/0:0); NAD; NADH; Octanoyl-CoA; PA(8:0/12:0); PG(16:0/16:0); Phosphate; Pyrophosphate; Water

## References
PMID 16678169, PMID 21173190, PMID 22409430, PMID 16460752, PMID 24549054, PMID 7772607, PMID 14702039, PMID 17974005